Fructose and mannose metabolism in an organism or community that the file does not name
Subsystem of Mergem of iABA974 (mergem v1.1.0) (AzizBenA/iABA974_SoF1_GEM), a genome-scale metabolic model of an organism or community that the file does not name. It holds 7 reactions and 4 genes.
The model file names no subsystems; reactions are grouped by the subsystem or pathway that their identifiers have in BiGG, VMH, KEGG or MetaCyc, so a group may be only a fragment of its pathway.

reaction | equation | compartment | EC | gene rule | PMID
A6PAG | ATP + D-Galactose -> ADP + D-Galactose 6-phosphate + H+ | cytosol | - | - | -
A6PAG2 | ATP + Beta D-Galactose -> ADP + D-Galactose 6-phosphate + H+ | cytosol | - | - | -
ABFPT2 | ATP + Beta-D-fructose -> ADP + D-Fructose 6-phosphate + H+ | cytosol | - | - | -
D Fructose 1 phosphate D glyceraldehyde 3 phosphate lyase | D-Fructose 1-phosphate <-> Dihydroxyacetone phosphate + D-Glyceraldehyde | cytosol | 4.1.2.13 | AAFOLC_04140 or AAFOLC_09475 | -
Mannose 1 phosphate guanylyltransferase | GTP + H+ + D-Mannose 1-phosphate -> GDP-D-mannose + Diphosphate | cytosol | 2.7.7.13 | AAFOLC_16495 | -
D sorbitol dehydrogenase  D fructose producing | NAD+ + D-Sorbitol -> D-Fructose + H+ + NADH | cytosol | 1.1.1.14, 1.1.1.15 | AAFOLC_04685 | -
alpha-D-glucose aldose-ketose-isomerase | Alpha D-glucose -> D-Fructose | cytosol | 5.3.1.5 | - | -